Organism: Pseudomonas aeruginosa
Category: Metabolite Pathway / Metabolic
Propagated by homology from SMP0001025

## Description
The citric acid cycle (also named tricarboxylic acid (TCA) cycle or the Krebs cycle), is a collection of 9 enzyme-catalyzed chemical reactions that occur in all living cells undergoing aerobic respiration. The citric acid cycle itself was officially identified in 1937 by Hans Adolf Krebs, who received the Nobel Prize for this discovery in 1953. In eukaryotes, the citric acid cycle occurs in the mitochondria. In prokaryotes, the TCA cycle occurs in the cytoplasm. The TCA cycle starts with acetyl-CoA, which is the “fuel†for the entire cycle. This important molecule comes from the breakdown of glycogen (a stored form of glucose), fats, and many amino acids. At beginning, acetyl-CoA first transfers its 2-carbon acetyl group to the 4-carbon acceptor compound called oxaloacetate to form the 6-carbon compound (citrate) for which the cycle is named. The resulting citrate will have numbers of chemical transformations, whereby it loses one carboxyl group (leading to the 5-carbon compound called alpha-ketoglutarate) and then a second carboxyl group (leading to the 4-carbon compound called succinate). Succinate molecule is further oxidized to fumarate, then malate and finally oxaloacetate. The regeneration of the 4-carbon oxaloacetate, allows the TCA cycle to continue. Oxidation step generates energy that is transferring energy-rich electrons for NAD+ to form NADH in TCA cycle. Each acetyl group will generate 3 NADH in TCA cycle.

Pathway: TCA Cycle (Ubiquinol-9) (SMP0642613)